One subsystem of Path2Models BMID000000140423, a genome-scale metabolic model of Pseudomonas putida (strain GB-1): 10 reactions and 16 genes.
The model assigns no subsystems; reactions are grouped by the KEGG pathway of their KEGG reaction, so a group may be only a fragment of its pathway. Arrows are two-way because the pipeline did not curate directions.

- CoA + OPC4-3-ketoacyl-CoA <-> acetyl-CoA(4-) + jasmonoyl-CoA in the intracellular. R07899 (EC 2.3.1.16), encoded by PputGB1_1677 or PputGB1_2616 or MetaCyc_GIXB_4515_MONOMER or MetaCyc_GIXB_1728_MONOMER or MetaCyc_GIXB_2676_MONOMER.
- H2O + jasmonoyl-CoA <-> H(+) + CoA + (+)-7-iso-jasmonate in the intracellular. R07902 (EC 3.1.2.20, 3.2.1.-), encoded by MetaCyc_GIXB_1970_MONOMER.
- CoA + OPC6-3-ketoacyl-CoA <-> acetyl-CoA(4-) + OPC4-CoA in the intracellular. R07895 (EC 2.3.1.16), encoded by PputGB1_1677 or PputGB1_2616 or MetaCyc_GIXB_4515_MONOMER or MetaCyc_GIXB_1728_MONOMER or MetaCyc_GIXB_2676_MONOMER.
- CoA + OPC8-3-ketoacyl-CoA <-> acetyl-CoA(4-) + OPC6-CoA in the intracellular. R07891 (EC 2.3.1.16), encoded by PputGB1_1677 or PputGB1_2616 or MetaCyc_GIXB_4515_MONOMER or MetaCyc_GIXB_1728_MONOMER or MetaCyc_GIXB_2676_MONOMER.
- H2O + OPC4-trans-2-enoyl-CoA <-> OPC4-3-hydroxyacyl-CoA in the intracellular. R07897 (EC 4.2.1.17, 4.2.1.74), encoded by MetaCyc_GIXB_1458_MONOMER or MetaCyc_GIXB_1894_MONOMER or MetaCyc_GIXB_2234_MONOMER or MetaCyc_GIXB_2240_MONOMER or MetaCyc_GIXB_2497_MONOMER or MetaCyc_GIXB_2673_MONOMER or MetaCyc_GIXB_2686_MONOMER or MetaCyc_GIXB_3691_MONOMER or MetaCyc_GIXB_4475_MONOMER.
- H(+) + NADH(2-) + OPC4-3-ketoacyl-CoA <-> OPC4-3-hydroxyacyl-CoA + NAD(+) in the intracellular. R07898 (EC 1.1.1.211, 1.1.1.35), encoded by MetaCyc_GIXB_337_MONOMER.
- H(+) + NADH(2-) + OPC8-3-ketoacyl-CoA <-> OPC8-3-hydroxyacyl-CoA + NAD(+) in the intracellular. R07890 (EC 1.1.1.211, 1.1.1.35), encoded by MetaCyc_GIXB_337_MONOMER.
- H2O + OPC8-trans-2-enoyl-CoA <-> OPC8-3-hydroxyacyl-CoA in the intracellular. R07889 (EC 4.2.1.17, 4.2.1.74), encoded by MetaCyc_GIXB_1458_MONOMER or MetaCyc_GIXB_1894_MONOMER or MetaCyc_GIXB_2234_MONOMER or MetaCyc_GIXB_2240_MONOMER or MetaCyc_GIXB_2497_MONOMER or MetaCyc_GIXB_2673_MONOMER or MetaCyc_GIXB_2686_MONOMER or MetaCyc_GIXB_3691_MONOMER or MetaCyc_GIXB_4475_MONOMER.
- H(+) + NADH(2-) + OPC6-3-ketoacyl-CoA <-> OPC6-3-hydroxyacyl-CoA + NAD(+) in the intracellular. R07894 (EC 1.1.1.211, 1.1.1.35), encoded by MetaCyc_GIXB_337_MONOMER.
- H2O + OPC6-trans-2-enoyl-CoA <-> OPC6-3-hydroxyacyl-CoA in the intracellular. R07893 (EC 4.2.1.17, 4.2.1.74), encoded by MetaCyc_GIXB_1458_MONOMER or MetaCyc_GIXB_1894_MONOMER or MetaCyc_GIXB_2234_MONOMER or MetaCyc_GIXB_2240_MONOMER or MetaCyc_GIXB_2497_MONOMER or MetaCyc_GIXB_2673_MONOMER or MetaCyc_GIXB_2686_MONOMER or MetaCyc_GIXB_3691_MONOMER or MetaCyc_GIXB_4475_MONOMER.

Subsystem: alpha-Linolenic acid metabolism